Starch and sucrose metabolism in Streptococcus pneumoniae GA02714
Subsystem of AGORA2 Streptococcus pneumoniae GA02714, a genome-scale metabolic model of Streptococcus pneumoniae GA02714, version 2.01. It holds 19 reactions and 8 genes.

1. Amylomaltase (maltotriose) (AMALT1), EC 2.4.1.25
   Maltose + maltotriose → D-glucose + Maltotetraose  (cytosol)
   Genes: CN53_RS14160

2. beta-glucosidase (methyl-alpha-D-glucoside) (MADGBG), EC 3.2.1.21
   H2O + alpha-Methyl-D-glucoside ⇌ D-glucose + methanol  (cytosol)
   Genes: CN53_RS13615 or CN53_RS05215

3. beta-glucosidase (MBDGBG), EC 3.2.1.21
   H2O + beta-Methylglucoside ⇌ D-glucose + methanol  (cytosol)
   Genes: CN53_RS05215 or CN53_RS13615

4. Amylomaltase (maltotetraose) (AMALT2), EC 2.4.1.25
   Maltose + Maltotetraose → D-glucose + maltopentaose  (cytosol)
   Genes: CN53_RS14160

5. Amylomaltase (maltopentaose) (AMALT3), EC 2.4.1.25
   Maltose + maltopentaose → D-glucose + Maltohexaose  (cytosol)
   Genes: CN53_RS14160

6. Amylomaltase (maltohexaose) (AMALT4), EC 2.4.1.25
   Maltose + Maltohexaose → D-glucose + maltoheptaose  (cytosol)
   Genes: CN53_RS14160

7. Maltodextrin phosphorylase (maltoheptaose) (MLTP3), EC 2.4.1.1
   maltoheptaose + phosphate ⇌ D-Glucose 1-phosphate + Maltohexaose  (cytosol)
   Genes: CN53_RS14155

8. Maltodextrin phosphorylase (maltopentaose) (MLTP1), EC 2.4.1.1
   maltopentaose + phosphate ⇌ D-Glucose 1-phosphate + Maltotetraose  (cytosol)
   Genes: CN53_RS14155

9. Maltodextrin phosphorylase (maltohexaose) (MLTP2), EC 2.4.1.1
   Maltohexaose + phosphate ⇌ D-Glucose 1-phosphate + maltopentaose  (cytosol)
   Genes: CN53_RS14155

10. Alpha-Amylase, Extracellular (Glygn2 -> Glygn4) (AMY2e)
   glycogen, structure 2 (glycogenin-1,6-{7[1,4-Glc], 4[1,4-Glc]}) + 8 H2O → 8 D-glucose + glycogen, structure 4 (glycogenin-1,6-{2[1,4-Glc], [1,4-Glc]})  (extracellular space)

11. Oligo-1, 6-Glucosidase (Glygn4 -> Glygn5), Extracellular (O16G1e)
   glycogen, structure 4 (glycogenin-1,6-{2[1,4-Glc], [1,4-Glc]}) + H2O → D-glucose + glycogen, structure 5 (glycogenin-2[1,4-Glc])  (extracellular space)

12. Glucoamylase, Extracellular (Glygn5 -> Malt) (GAMYe)
   glycogen, structure 5 (glycogenin-2[1,4-Glc]) + H2O → Tyr-194 of apo-glycogenin protein (primer for glycogen synthesis) + Maltose  (extracellular space)

13. 1,4-beta-D-Glucan glucohydrolase (BGLA), EC 3.2.1.21
   cellobiose + H2O → 2 D-glucose  (cytosol)
   Genes: CN53_RS13615 or CN53_RS05215

14. beta-fructofuranosidase (FFSD), EC 3.2.1.26
   H2O + Sucrose 6-phosphate → D-Fructose + D-Glucose 6-phosphate  (cytosol)

15. glycogen synthase (ADPGlc) (GLCS1), EC 2.4.1.21
   ADP alpha-D-glucoside(2-) → ADP + Glycogen + H+  (cytosol)
   Genes: CN53_RS09400

16. glycogen phosphorylase (GLCP)
   Glycogen + phosphate → D-Glucose 1-phosphate  (cytosol)
   Genes: CN53_RS14155

17. Alpha-Glucosidase (MALT), EC 3.2.1.20
   H2O + Maltose → 2 D-glucose  (cytosol)
   Genes: CN53_RS15270 or CN53_RS15275

18. maltose-6-phosphate hydrolase (MALT6PH), EC 3.2.1.122
   H2O + Maltose 6-phosphate → D-Glucose 6-phosphate + D-glucose  (cytosol)

19. trehalose-6-phosphate hydrolase (TRE6PH), EC 3.2.1.93
   H2O + alpha,alpha-Trehalose 6-phosphate → D-Glucose 6-phosphate + D-glucose  (cytosol)
   Genes: CN53_RS12865

Genes: CN53_RS14160, CN53_RS13615, CN53_RS05215, CN53_RS14155, CN53_RS09400, CN53_RS15270, CN53_RS15275, CN53_RS12865